AAA278I18 (joshamilton/Hamilton_acI_2017): Citrate cycle (TCA cycle)
Organism: an organism or community that the file does not name
5 reactions and 3 genes.
The model file names no subsystems; reactions are grouped by the subsystem or pathway that their identifiers have in BiGG, VMH, KEGG or MetaCyc, so a group may be only a fragment of its pathway.

1. isocitrate hydro-lyase, EC 4.2.1.3
   Isocitrate <-> cis-Aconitate  (cytosol)
   Genes: unknown gene and AAA278I18_CDS_1314

2. citrate hydro-lyase, EC 4.2.1.3, 4.2.1.4
   Citrate <-> cis-Aconitate  (cytosol)
   Genes: unknown gene and AAA278I18_CDS_1314

3. Citrate oxaloacetate-lyase ((pro-3S)-CH2COO- -> acetyl-CoA), EC 2.3.3.1, 2.3.3.16, 2.3.3.3
   Oxaloacetate -> Citrate  (cytosol)
   Genes: AAA278I18_CDS_1639

4. 2-Oxoglutarate:Thiamin diphosphate 2-oxidoreductase(decarboxylating, EC 1.2.4.2
   2-Oxoglutarate + TPP -> 3-Carboxy-1-hydroxypropyl-ThPP  (cytosol)
   Genes: AAA278I18_CDS_1614

5. 3-Carboxy-1-hydroxypropyl-ThPP:lipoamde, EC 1.2.4.2
   Lipoamide + 3-Carboxy-1-hydroxypropyl-ThPP <-> TPP + S-Succinyldihydrolipoamide  (cytosol)
   Genes: AAA278I18_CDS_1614